AGORA 1.03 Blastococcus massiliensis AP3: Methionine and cysteine metabolism
Organism: Blastococcus massiliensis AP3
14 reactions and 13 genes.

reaction | equation | compartment | EC | gene rule | PMID
AHC: Adenosylhomocysteinase | S-Adenosyl-L-homocysteine + Water ⇌ Adenosine + L-homocysteine | cytosol | - | g.208017.CDS.2383 | -
AHSERL3: O-Acetyl-L-homoserine acetate-lyase | O-Acetyl-L-homoserine + Reduced thioredoxin + thiosulfate(2-) ⇌ acetate + proton + L-homocysteine + Sulfite + Oxidized thioredoxin | cytosol | - | g.208017.CDS.2308 | -
CYSTS: Cystathionine Beta-Synthase | L-homocysteine + L-serine → L-cystathionine + Water | cytosol | 4.2.1.22 | g.208017.CDS.1357 or g.208017.CDS.1357 | -
CYSTGL: Cystathionine G-Lyase | L-cystathionine + Water → 2-Oxobutanoate + L-cysteine + Ammonium | cytosol | 4.4.1.1 | g.208017.CDS.1302 or g.208017.CDS.1334 | -
CYSDS: Cysteine Desulfhydrase | L-cysteine + Water → Hydrogen sulfide + Ammonium + pyruvate | cytosol | 4.4.1.1, 4.4.1.28, 4.4.1.8 | g.208017.CDS.1334 or g.208017.CDS.1302 | -
AHSERL2: O-acetylhomoserine (thiol)-lyase | O-Acetyl-L-homoserine + Hydrogen sulfide → acetate + proton + L-homocysteine | cytosol | 2.5.1.49 | g.208017.CDS.2308 | -
METS: Methionine Synthase | 5-Methyltetrahydrofolate + L-homocysteine → proton + L-methionine + 5,6,7,8-Tetrahydrofolate | cytosol | 2.1.1.13 | g.208017.CDS.2350 | -
METAT: Methionine Adenosyltransferase | ATP + Water + L-methionine → S-Adenosyl-L-methionine + hydrogenphosphate + Diphosphate | cytosol | 2.5.1.6 | g.208017.CDS.628 | -
CYSS: cysteine synthase | O-Acetyl-L-serine + Hydrogen sulfide → acetate + L-cysteine + proton | cytosol | 2.5.1.47, 2.5.1.65 | g.208017.CDS.646 or g.208017.CDS.1221 | -
SHSL2: O-succinylhomoserine lyase (H2S), irreversible | Hydrogen sulfide + O-Succinyl-L-homoserine → proton + L-homocysteine + Succinate | cytosol | 2.5.1.-, 2.5.1.48 | g.208017.CDS.2308 | -
HSERTA: homoserine O-trans-acetylase | Acetyl-CoA + L-homoserine ⇌ O-Acetyl-L-homoserine + Coenzyme A | cytosol | 2.3.1.31 | g.208017.CDS.2749 or g.208017.CDS.795 | -
MCLOR: 3-Mercaptolactate:NAD+ Oxidoreductase | 3-Mercaptolactate + Nicotinamide adenine dinucleotide ⇌ proton + 3-mercaptopyruvate + Nicotinamide adenine dinucleotide - reduced | cytosol | - | g.208017.CDS.66 | -
RE3009C | Phosphoadenosine phosphosulfate + Reduced thioredoxin → 2 proton + adenosine 3,5-bismonophosphate(4-) + Sulfite + Oxidized thioredoxin | cytosol | - | g.208017.CDS.1690 and g.208017.CDS.1690 | -
RHCCE: S-ribosylhomocysteine cleavage enzyme | S-Ribosyl-L-homocysteine → 4,5-dihydroxy-2,3-pentanedione + L-homocysteine | cytosol | 4.4.1.21 | - | -

Genes: g.208017.CDS.2383, g.208017.CDS.2308, g.208017.CDS.1334, g.208017.CDS.1302, g.208017.CDS.646, g.208017.CDS.1221, g.208017.CDS.1357, g.208017.CDS.2749, g.208017.CDS.795, g.208017.CDS.66, g.208017.CDS.628, g.208017.CDS.2350, g.208017.CDS.1690